A KEGG organism pathway
Organism: Paralcaligenes sp. KSB-10 (Prokaryotes > Bacteria > Betaproteobacteria > Paralcaligenes) (part 2 of 3)
The steps and any description are KEGG's general ones. This genome's genes are matched to them by orthology.

[Reaction sequence 14]
5. New starting compound: D-Ribulose 5-phosphate <=> L-3,4-Dihydroxybutan-2-one 4-phosphate. D-Ribulose 5-phosphate <=> L-3,4-Dihydroxybutan-2-one 4-phosphate + Formate (R07281, EC 4.1.99.12). Catalysed by 3,4-dihydroxy 2-butanone 4-phosphate synthase / GTP cyclohydrolase II: ribB.
6. 5-Amino-6-(1-D-ribitylamino)uracil + L-3,4-Dihydroxybutan-2-one 4-phosphate <=> 6,7-Dimethyl-8-(D-ribityl)lumazine. 5-Amino-6-(1-D-ribitylamino)uracil + L-3,4-Dihydroxybutan-2-one 4-phosphate <=> 6,7-Dimethyl-8-(D-ribityl)lumazine + 2 H2O + Orthophosphate (R04457, EC 2.5.1.78). Catalysed by 6,7-dimethyl-8-ribityllumazine synthase: LSG25_08700, ribH (LSG25_19540).
7. 6,7-Dimethyl-8-(D-ribityl)lumazine <=> Riboflavin. 2 6,7-Dimethyl-8-(D-ribityl)lumazine <=> Riboflavin + 5-Amino-6-(1-D-ribitylamino)uracil (R00066, EC 2.5.1.9). Catalysed by riboflavin synthase: LSG25_11750.
8. Riboflavin <=> FMN. ATP + Riboflavin <=> ADP + FMN (R00549, EC 2.7.1.26). Catalysed by riboflavin kinase / FMN adenylyltransferase: LSG25_00945.
9. FMN <=> FAD. ATP + FMN <=> Diphosphate + FAD (R00161, EC 2.7.7.2). Catalysed by riboflavin kinase / FMN adenylyltransferase: LSG25_00945.

[Reaction sequence 15 (genes listed for only part of it)]
1. D-Glyceraldehyde 3-phosphate + Pyruvate <=> 1-Deoxy-D-xylulose 5-phosphate. Pyruvate + D-Glyceraldehyde 3-phosphate <=> 1-Deoxy-D-xylulose 5-phosphate + CO2 (R05636, EC 2.2.1.7). Catalysed by 1-deoxy-D-xylulose-5-phosphate synthase: dxs (LSG25_08585).
2. 1-Deoxy-D-xylulose 5-phosphate <=> 2-C-Methyl-D-erythritol 4-phosphate. 2-C-Methyl-D-erythritol 4-phosphate + NADP+ <=> 1-Deoxy-D-xylulose 5-phosphate + NADPH + H+ (R05688, EC 1.1.1.267). Catalysed by 1-deoxy-D-xylulose-5-phosphate reductoisomerase: LSG25_03000.
3. 2-C-Methyl-D-erythritol 4-phosphate <=> 4-(Cytidine 5'-diphospho)-2-C-methyl-D-erythritol. 2-C-Methyl-D-erythritol 4-phosphate + CTP <=> 4-(Cytidine 5'-diphospho)-2-C-methyl-D-erythritol + Diphosphate (R05633, EC 2.7.7.60). Catalysed by 2-C-methyl-D-erythritol 4-phosphate cytidylyltransferase: ispD (LSG25_09705).
4. 4-(Cytidine 5'-diphospho)-2-C-methyl-D-erythritol <=> 2-Phospho-4-(cytidine 5'-diphospho)-2-C-methyl-D-erythritol. 4-(Cytidine 5'-diphospho)-2-C-methyl-D-erythritol + ATP <=> 2-Phospho-4-(cytidine 5'-diphospho)-2-C-methyl-D-erythritol + ADP (R05634, EC 2.7.1.148). Catalysed by 4-diphosphocytidyl-2-C-methyl-D-erythritol kinase: ispE (LSG25_19385).
5. 2-Phospho-4-(cytidine 5'-diphospho)-2-C-methyl-D-erythritol <=> 2-C-Methyl-D-erythritol 2,4-cyclodiphosphate. 2-Phospho-4-(cytidine 5'-diphospho)-2-C-methyl-D-erythritol <=> 2-C-Methyl-D-erythritol 2,4-cyclodiphosphate + CMP (R05637, EC 4.6.1.12). Catalysed by 2-C-methyl-D-erythritol 2,4-cyclodiphosphate synthase: ispF (LSG25_09700).
6. 2-C-Methyl-D-erythritol 2,4-cyclodiphosphate <=> 1-Hydroxy-2-methyl-2-butenyl 4-diphosphate. 2-C-Methyl-D-erythritol 2,4-cyclodiphosphate + 2 Reduced ferredoxin <=> 1-Hydroxy-2-methyl-2-butenyl 4-diphosphate + H2O + 2 Oxidized ferredoxin (R08689, EC 1.17.7.1). Catalysed by (E)-4-hydroxy-3-methylbut-2-enyl-diphosphate synthase: ispG (LSG25_04210). Alternatively: 1-Hydroxy-2-methyl-2-butenyl 4-diphosphate + H2O + Oxidized flavodoxin <=> 2-C-Methyl-D-erythritol 2,4-cyclodiphosphate + Reduced flavodoxin (R10859, EC 1.17.7.3). Catalysed by (E)-4-hydroxy-3-methylbut-2-enyl-diphosphate synthase: ispG.
7. 1-Hydroxy-2-methyl-2-butenyl 4-diphosphate <=> Isopentenyl diphosphate. 1-Hydroxy-2-methyl-2-butenyl 4-diphosphate + 2 Reduced ferredoxin + 2 H+ <=> Isopentenyl diphosphate + 2 Oxidized ferredoxin + H2O (R05884, EC 1.17.7.4). Catalysed by 4-hydroxy-3-methylbut-2-en-1-yl diphosphate reductase: ispH (LSG25_06140).
8. Isopentenyl diphosphate <=> Dimethylallyl diphosphate. Reaction R01123. No gene is listed for this step.

[Reaction sequence 16 (genes listed for only part of it)]
1. L-Aspartate <=> 4-Phospho-L-aspartate. Reaction R00480 (LSG25_06760), as in step 1 of reaction sequence 9.
2. 4-Phospho-L-aspartate <=> L-Aspartate 4-semialdehyde. Reaction R02291 (asd), as in step 2 of reaction sequence 9.
3. L-Aspartate 4-semialdehyde <=> (2S,4S)-4-Hydroxy-2,3,4,5-tetrahydrodipicolinate. L-Aspartate 4-semialdehyde + Pyruvate <=> (2S,4S)-4-Hydroxy-2,3,4,5-tetrahydrodipicolinate + H2O (R10147, EC 4.3.3.7). Catalysed by 4-hydroxy-tetrahydrodipicolinate synthase: dapA (LSG25_06960), LSG25_07665, LSG25_15035.
4. (2S,4S)-4-Hydroxy-2,3,4,5-tetrahydrodipicolinate <=> 2,3,4,5-Tetrahydrodipicolinate. 2,3,4,5-Tetrahydrodipicolinate + NAD+ + H2O <=> (2S,4S)-4-Hydroxy-2,3,4,5-tetrahydrodipicolinate + NADH + H+ (R04198, EC 1.17.1.8). Catalysed by 4-hydroxy-tetrahydrodipicolinate reductase: dapB (LSG25_10090). Alternatively: 2,3,4,5-Tetrahydrodipicolinate + NADP+ + H2O <=> (2S,4S)-4-Hydroxy-2,3,4,5-tetrahydrodipicolinate + NADPH + H+ (R04199, EC 1.17.1.8). Catalysed by 4-hydroxy-tetrahydrodipicolinate reductase: dapB.
5. 2,3,4,5-Tetrahydrodipicolinate <=> LL-2,6-Diaminoheptanedioate. Reaction R07613. No gene is listed for this step.
6. LL-2,6-Diaminoheptanedioate <=> meso-2,6-Diaminoheptanedioate (R02735, EC 5.1.1.7). Catalysed by diaminopimelate epimerase: dapF (LSG25_17565).
7. meso-2,6-Diaminoheptanedioate <=> L-Lysine. meso-2,6-Diaminoheptanedioate <=> L-Lysine + CO2 (R00451, EC 4.1.1.20). Catalysed by diaminopimelate decarboxylase: lysA (LSG25_16725).

[Reaction sequence 17 (genes listed for only part of it)]
1. Ammonia <=> L-Glutamine. ATP + L-Glutamate + Ammonia <=> ADP + Orthophosphate + L-Glutamine (R00253, EC 6.3.1.2). Catalysed by glutamine synthetase: glnA (LSG25_02100).
2. L-Glutamine <=> Carbamoyl phosphate. 2 ATP + L-Glutamine + HCO3- + H2O <=> 2 ADP + Orthophosphate + L-Glutamate + Carbamoyl phosphate (R00575, EC 6.3.5.5). Catalysed by carbamoyl-phosphate synthase large subunit: carB (LSG25_07545); carbamoyl-phosphate synthase small subunit: carA (LSG25_07550).
3. Carbamoyl phosphate <=> L-Citrulline. Carbamoyl phosphate + L-Ornithine <=> Orthophosphate + L-Citrulline (R01398, EC 2.1.3.3). Catalysed by ornithine carbamoyltransferase: argF (LSG25_00780).
4. L-Citrulline <=> N-(L-Arginino)succinate. ATP + L-Citrulline + L-Aspartate <=> AMP + Diphosphate + N-(L-Arginino)succinate (R01954, EC 6.3.4.5). Catalysed by argininosuccinate synthase: argG (LSG25_01985).
5. N-(L-Arginino)succinate <=> L-Arginine. N-(L-Arginino)succinate <=> Fumarate + L-Arginine (R01086, EC 4.3.2.1). Catalysed by argininosuccinate lyase: argH (LSG25_03300), LSG25_04790.
6. L-Arginine <=> CO2 + Ammonia. Reaction R13308. No gene is listed for this step.

[Reaction sequence 18 (genes listed for only part of it)]
1. L-Valine <=> 3-Methyl-2-oxobutanoic acid. Reaction R01214 (LSG25_10350), as in step 5 of reaction sequence 1.
2. 3-Methyl-2-oxobutanoic acid <=> 2-Dehydropantoate. 5,10-Methylenetetrahydrofolate + 3-Methyl-2-oxobutanoic acid + H2O <=> Tetrahydrofolate + 2-Dehydropantoate (R01226, EC 2.1.2.11). Catalysed by 3-methyl-2-oxobutanoate hydroxymethyltransferase: panB (LSG25_12910).
3. 2-Dehydropantoate <=> (R)-Pantoate. (R)-Pantoate + NADP+ <=> 2-Dehydropantoate + NADPH + H+ (R02472, EC 1.1.1.169). Catalysed by 2-dehydropantoate 2-reductase: LSG25_08915, LSG25_13475.
4. New starting compound: L-Aspartate <=> beta-Alanine. Reaction R00489. No gene is listed for this step.
5. (R)-Pantoate + beta-Alanine <=> Pantothenate. ATP + (R)-Pantoate + beta-Alanine <=> AMP + Diphosphate + Pantothenate (R02473, EC 6.3.2.1). Catalysed by pantoate--beta-alanine ligase: panC (LSG25_18460).

[Reaction sequence 19 (genes listed for only part of it)]
1. Dimethylallyl diphosphate + Isopentenyl diphosphate <=> Geranyl diphosphate. Dimethylallyl diphosphate + Isopentenyl diphosphate <=> Diphosphate + Geranyl diphosphate (R01658, EC 2.5.1.1). Catalysed by farnesyl diphosphate synthase: LSG25_08590.
2. Geranyl diphosphate + Isopentenyl diphosphate <=> trans,trans-Farnesyl diphosphate. Geranyl diphosphate + Isopentenyl diphosphate <=> Diphosphate + trans,trans-Farnesyl diphosphate (R02003, EC 2.5.1.10). Catalysed by farnesyl diphosphate synthase: LSG25_08590.
3. trans,trans-Farnesyl diphosphate + Isopentenyl diphosphate <=> Geranylgeranyl diphosphate. Reaction R02061. No gene is listed for this step.

[Further reactions]
  3-Oxo-OPC8-CoA <=> OPC6-CoA. OPC6-CoA + Acetyl-CoA <=> CoA + 3-Oxo-OPC8-CoA (R07891, EC 2.3.1.16). Catalysed by acetyl-CoA acyltransferase: LSG25_17335.
  3-Oxo-OPC6-CoA <=> OPC4-CoA. OPC4-CoA + Acetyl-CoA <=> CoA + 3-Oxo-OPC6-CoA (R07895, EC 2.3.1.16). Catalysed by acetyl-CoA acyltransferase: LSG25_17335.
  3-Oxo-OPC4-CoA <=> (+)-7-Isojasmonic acid CoA. (+)-7-Isojasmonic acid CoA + Acetyl-CoA <=> CoA + 3-Oxo-OPC4-CoA (R07899, EC 2.3.1.16). Catalysed by acetyl-CoA acyltransferase: LSG25_17335.
  Geranylgeranyl diphosphate <=> Prephytoene diphosphate. 2 Geranylgeranyl diphosphate <=> Diphosphate + Prephytoene diphosphate (R02065, EC 2.5.1.32). Catalysed by 15-cis-phytoene synthase: hpnD (LSG25_08390).
  Prephytoene diphosphate <=> 15-cis-Phytoene. Prephytoene diphosphate <=> Diphosphate + 15-cis-Phytoene (R04218, EC 2.5.1.32). Catalysed by 15-cis-phytoene synthase: hpnD.
  Acetyl-CoA <=> Acetoacetyl-CoA. 2 Acetyl-CoA <=> CoA + Acetoacetyl-CoA (R00238, EC 2.3.1.16, 2.3.1.9). Catalysed by acetyl-CoA C-acetyltransferase: LSG25_03175, LSG25_05975, LSG25_15295, LSG25_15385; acetyl-CoA acyltransferase: LSG25_17335.
  (S)-3-Hydroxy-3-methylglutaryl-CoA <=> (R)-Mevalonate. (R)-Mevalonate + CoA + 2 NAD+ <=> (S)-3-Hydroxy-3-methylglutaryl-CoA + 2 NADH + 2 H+ (R02081, EC 1.1.1.88). Catalysed by hydroxymethylglutaryl-CoA reductase: LSG25_03580.
  trans-Anhydromevalonate 5-phosphate <=> Isopentenyl phosphate. trans-Anhydromevalonate 5-phosphate <=> Isopentenyl phosphate + CO2 (R12895, EC 4.1.1.126). Catalysed by flavin prenyltransferase: LSG25_18070.
  5-Methylphenazine-1-carboxylate <=> Pyocyanine. 5-Methylphenazine-1-carboxylate + NADH + Oxygen <=> Pyocyanine + NAD+ + CO2 + H2O (R11346, EC 1.14.13.218). Catalysed by 5-methylphenazine-1-carboxylate 1-monooxygenase: LSG25_16400.
  Demethylmenaquinol <=> Menaquinol. Demethylmenaquinol + S-Adenosyl-L-methionine <=> Menaquinol + S-Adenosyl-L-homocysteine (R09736, EC 2.1.1.163). Catalysed by demethylmenaquinone methyltransferase / 2-methoxy-6-polyprenyl-1,4-benzoquinol methylase: ubiE.
  D-Mannose 6-phosphate <=> D-Mannose 1-phosphate (R01818, EC 5.4.2.8). Catalysed by phosphomannomutase / phosphoglucomutase: LSG25_19330.
  Anthranilate <=> Anthraniloyl-CoA. ATP + Anthranilate + CoA <=> AMP + Diphosphate + Anthraniloyl-CoA (R00982, EC 6.2.1.32). Catalysed by 2-aminobenzoate-CoA ligase: LSG25_12025.
  Anthraniloyl-CoA <=> 2-Methylquinolin-4-ol. Anthraniloyl-CoA + 2 Malonyl-CoA <=> 2-Methylquinolin-4-ol + 3 CO2 + 3 CoA (R12049, EC 2.3.1.-). Catalysed by acyl carrier protein: acpP (LSG25_06505).
  Indoleglycerol phosphate <=> Indole. Indoleglycerol phosphate <=> Indole + D-Glyceraldehyde 3-phosphate (R02340, EC 4.2.1.20). Catalysed by tryptophan synthase alpha chain: trpA; tryptophan synthase beta chain: trpB.
  L-Methionine <=> S-Adenosyl-L-methionine. Orthophosphate + Diphosphate + S-Adenosyl-L-methionine <=> ATP + L-Methionine + H2O (R00177, EC 2.5.1.6). Catalysed by S-adenosylmethionine synthetase: metK (LSG25_17580).
  Phosphoenolpyruvate <=> 3-Phosphonopyruvate (R00661, EC 5.4.2.9). Catalysed by phosphoenolpyruvate phosphomutase: LSG25_17940.
  L-Serine <=> O-Acetyl-L-serine. L-Serine + Acetyl-CoA <=> O-Acetyl-L-serine + CoA (R00586, EC 2.3.1.30). Catalysed by serine O-acetyltransferase: cysE (LSG25_06820).
  Prephenate <=> L-Arogenate. Oxaloacetate + L-Arogenate <=> L-Aspartate + Prephenate (R01731, EC 2.6.1.57). Catalysed by aromatic-amino-acid transaminase: LSG25_01110, LSG25_17010.
  L-Arogenate <=> L-Phenylalanine. L-Arogenate <=> L-Phenylalanine + H2O + CO2 (R00691, EC 4.2.1.51, 4.2.1.91). Catalysed by cyclohexadienyl dehydratase: LSG25_12685; chorismate mutase / prephenate dehydratase: pheA.
  L-Glutamate + L-Cysteine => gamma-L-Glutamyl-L-cysteine. ATP + L-Glutamate + L-Cysteine <=> ADP + Orthophosphate + gamma-L-Glutamyl-L-cysteine (R00894, EC 6.3.2.2). Catalysed by glutamate---cysteine ligase: gshA (LSG25_18250).
  L-Histidine => Hercynine. L-Histidine + 3 S-Adenosyl-L-methionine + H+ <=> Hercynine + 3 S-Adenosyl-L-homocysteine (R01169, EC 2.1.1.44). Catalysed by L-histidine Nalpha-methyltransferase: egtD (LSG25_02780).
  trans,trans-Farnesyl diphosphate <=> di-trans,poly-cis-Undecaprenyl diphosphate. trans,trans-Farnesyl diphosphate + 8 Isopentenyl diphosphate <=> di-trans,poly-cis-Undecaprenyl diphosphate + 8 Diphosphate (R06447, EC 2.5.1.31). Catalysed by undecaprenyl diphosphate synthase: uppS (LSG25_03010).
  trans,trans-Farnesyl diphosphate <=> all-trans-Octaprenyl diphosphate. trans,trans-Farnesyl diphosphate + 5 Isopentenyl diphosphate <=> all-trans-Octaprenyl diphosphate + 5 Diphosphate (R09248, EC 2.5.1.90). Catalysed by octaprenyl-diphosphate synthase: LSG25_18520.
  S-Farnesyl protein <=> Protein C-terminal S-farnesyl-L-cysteine. S-Farnesyl protein + H2O <=> Protein C-terminal S-farnesyl-L-cysteine + Peptide (R09845, EC 3.4.24.84). Catalysed by STE24 endopeptidase: LSG25_04465.
  Acyl-carrier protein + Malonyl-CoA <=> Malonyl-[acyl-carrier protein]. Malonyl-CoA + Acyl-carrier protein <=> CoA + Malonyl-[acyl-carrier protein] (R01626, EC 2.3.1.39). Catalysed by [acyl-carrier-protein] S-malonyltransferase: fabD (LSG25_06515), LSG25_07045.
  Acetyl-CoA <=> Malonyl-CoA. ATP + Acetyl-CoA + HCO3- <=> ADP + Orthophosphate + Malonyl-CoA (R00742, EC 6.4.1.2). Catalysed by acetyl-CoA carboxylase, biotin carboxylase subunit: LSG25_06075, accC (LSG25_11925); acetyl-CoA carboxylase carboxyl transferase subunit alpha: LSG25_06770; acetyl-CoA carboxylase carboxyl transferase subunit beta: accD (LSG25_06585); acetyl-CoA carboxylase biotin carboxyl carrier protein: LSG25_06080, accB (LSG25_11930).
  Acetaldehyde <=> Acetate. Acetaldehyde + NAD+ + H2O <=> Acetate + NADH + H+ (R00710, EC 1.2.1.3). Catalysed by aldehyde dehydrogenase (NAD+): LSG25_10700.
  Acetate <=> Acetyl-CoA. ATP + Acetate + CoA <=> AMP + Diphosphate + Acetyl-CoA (R00235, EC 6.2.1.1). Catalysed by acetyl-CoA synthetase: LSG25_04915, LSG25_06235, acs (LSG25_06345).
  Propanoyl-CoA + Acetyl-CoA <=> 2-Methylacetoacetyl-CoA. Propanoyl-CoA + Acetyl-CoA <=> CoA + 2-Methylacetoacetyl-CoA (R00927, EC 2.3.1.16). Catalysed by acetyl-CoA acyltransferase: LSG25_17335.
  Acetaldehyde <=> Acetate. Acetaldehyde + NADP+ + H2O <=> Acetate + NADPH + H+ (R00711, EC 1.2.1.-). Catalysed by aldehyde dehydrogenase: LSG25_14930.
  Malonyl-CoA <=> Dodecanoyl-[acyl-carrier protein]. Malonyl-CoA + Acetyl-CoA <=> Dodecanoyl-[acyl-carrier protein] (R11671). Catalysed by 3-oxoacyl-[acyl-carrier protein] reductase: LSG25_03455, LSG25_04830, LSG25_05985, fabG (LSG25_06510), LSG25_10695, LSG25_17720; enoyl-[acyl-carrier protein] reductase I: fabI (LSG25_11545); [acyl-carrier-protein] S-malonyltransferase: fabD, LSG25_07045.
  Pyruvate <=> Phosphoenolpyruvate. ATP + Pyruvate + H2O <=> AMP + Phosphoenolpyruvate + Orthophosphate (R00199, EC 2.7.9.2). Catalysed by pyruvate, water dikinase: ppsA (LSG25_02945).
  Pyruvate <=> Phosphoenolpyruvate. ATP + Pyruvate <=> ADP + Phosphoenolpyruvate (R00200, EC 2.7.1.40). Catalysed by pyruvate kinase: pyk (LSG25_00055), pyk (LSG25_15535).
  Pyruvate <=> Acetyl-CoA. Pyruvate + CoA + NAD+ <=> Acetyl-CoA + CO2 + NADH + H+ (R00209, EC 1.2.1.104). Catalysed by pyruvate dehydrogenase E1 component: aceE (LSG25_03085), mdeB (LSG25_10110); dihydrolipoyl dehydrogenase: lpdA, LSG25_03115; pyruvate dehydrogenase E2 component (dihydrolipoyllysine-residue acetyltransferase): aceF (LSG25_03080).
  Oxaloacetate <=> Phosphoenolpyruvate. GTP + Oxaloacetate <=> GDP + Phosphoenolpyruvate + CO2 (R00431, EC 4.1.1.32). Catalysed by phosphoenolpyruvate carboxykinase (GTP): LSG25_11630.
  Oxaloacetate <=> Phosphoenolpyruvate. ITP + Oxaloacetate <=> IDP + Phosphoenolpyruvate + CO2 (R00726, EC 4.1.1.32). Catalysed by phosphoenolpyruvate carboxykinase (GTP): LSG25_11630.
  4-Coumarate <=> 4-Hydroxystyrene. 4-Coumarate <=> 4-Hydroxystyrene + CO2 (R02952, EC 4.1.1.102). Catalysed by flavin prenyltransferase: LSG25_18070.
  L-Tyrosine <=> 3-(4-Hydroxyphenyl)pyruvate. L-Tyrosine + 2-Oxoglutarate <=> 3-(4-Hydroxyphenyl)pyruvate + L-Glutamate (R00734, EC 2.6.1.57, 2.6.1.9). Catalysed by histidinol-phosphate aminotransferase: hisC; aromatic-amino-acid transaminase: LSG25_01110, LSG25_17010.
  Dimethylallyl diphosphate <=> tRNA containing 6-isopentenyladenosine. Dimethylallyl diphosphate + tRNA adenine <=> Diphosphate + tRNA containing 6-isopentenyladenosine (R01122, EC 2.5.1.75). Catalysed by tRNA dimethylallyltransferase: miaA (LSG25_07830).
  Dimethylallyl diphosphate <=> 1-Hydroxy-2-methyl-2-butenyl 4-diphosphate. Dimethylallyl diphosphate + 2 Oxidized ferredoxin + H2O <=> 1-Hydroxy-2-methyl-2-butenyl 4-diphosphate + 2 Reduced ferredoxin + 2 H+ (R08210, EC 1.17.7.4). Catalysed by 4-hydroxy-3-methylbut-2-en-1-yl diphosphate reductase: ispH.
  Phenazine-1-carboxylate <=> 1-Hydroxyphenazine. Phenazine-1-carboxylate + NADH + Oxygen + H+ <=> 1-Hydroxyphenazine + NAD+ + CO2 + H2O (R11578, EC 1.14.13.218). Catalysed by 5-methylphenazine-1-carboxylate 1-monooxygenase: LSG25_16400.
  Isochorismate <=> Salicylate. Isochorismate <=> Salicylate + Pyruvate (R06602, EC 4.2.99.21). Catalysed by isochorismate pyruvate lyase: LSG25_16415.
  2-Oxoglutarate <=> Succinyl-CoA. 2-Oxoglutarate + CoA + NAD+ <=> Succinyl-CoA + CO2 + NADH + H+ (R08549, EC 1.2.1.105). Catalysed by 2-oxoglutarate dehydrogenase E1 component: LSG25_09055; dihydrolipoyl dehydrogenase: lpdA, LSG25_03115; 2-oxoglutarate dehydrogenase E2 component (dihydrolipoamide succinyltransferase): odhB (LSG25_09050).
  L-Glutamate <=> 2-Oxoglutarate. 2 L-Glutamate + NADP+ <=> L-Glutamine + 2-Oxoglutarate + NADPH + H+ (R00114, EC 1.4.1.13). Catalysed by glutamate synthase (NADPH) large chain: LSG25_14615; glutamate synthase (NADPH) small chain: LSG25_14620.
  L-Glutamate <=> L-Glutamyl 5-phosphate. ATP + L-Glutamate <=> ADP + L-Glutamyl 5-phosphate (R00239, EC 2.7.2.11). Catalysed by glutamate 5-kinase: proB (LSG25_12080).
  L-Glutamate <=> N-Acetyl-L-glutamate. Acetyl-CoA + L-Glutamate <=> CoA + N-Acetyl-L-glutamate (R00259, EC 2.3.1.1). Catalysed by glutamate N-acetyltransferase / amino-acid N-acetyltransferase: argJ (LSG25_12060); amino-acid N-acetyltransferase: argA (LSG25_08315).
  N-Acetyl-L-glutamate <=> N-Acetyl-L-glutamate 5-phosphate. ATP + N-Acetyl-L-glutamate <=> ADP + N-Acetyl-L-glutamate 5-phosphate (R02649, EC 2.7.2.8). Catalysed by acetylglutamate kinase: argB (LSG25_12395).
  L-Glutamate + L-Aspartate 4-semialdehyde <=> 2-Oxoglutarate + L-2,4-Diaminobutanoate (R06977, EC 2.6.1.76). Catalysed by diaminobutyrate-2-oxoglutarate transaminase: ectB (LSG25_01020).
  Uroporphyrinogen I <=> Coproporphyrinogen I. Uroporphyrinogen I <=> Coproporphyrinogen I + 4 CO2 (R04972, EC 4.1.1.37). Catalysed by uroporphyrinogen decarboxylase: hemE.
  Heme <=> Heme O. Heme + H2O + trans,trans-Farnesyl diphosphate <=> Heme O + Diphosphate (R07411, EC 2.5.1.141). Catalysed by heme o synthase: cyoE (LSG25_17375).
  Heme O <=> Heme A. Heme O + H2O + 2 Acceptor <=> Heme A + 2 Reduced acceptor (R07412, EC 1.17.99.9). Catalysed by heme a synthase: LSG25_17380.
  3-Phospho-D-glycerate <=> 3-Phospho-D-glyceroyl phosphate. ATP + 3-Phospho-D-glycerate <=> ADP + 3-Phospho-D-glyceroyl phosphate (R01512, EC 2.7.2.3). Catalysed by phosphoglycerate kinase: LSG25_10710.
  3-Phospho-D-glycerate <=> 3-Phosphonooxypyruvate. 3-Phospho-D-glycerate + NAD+ <=> 3-Phosphonooxypyruvate + NADH + H+ (R01513, EC 1.1.1.95). Catalysed by D-3-phosphoglycerate dehydrogenase / 2-oxoglutarate reductase: LSG25_02315, LSG25_04820, LSG25_04855, serA (LSG25_11255), LSG25_13070, LSG25_14095, LSG25_17100, LSG25_17170.
  L-Serine <=> Pyruvate. L-Serine <=> Pyruvate + Ammonia (R00220, EC 4.3.1.17, 4.3.1.19). Catalysed by L-serine dehydratase: LSG25_01625; threonine dehydratase: ilvA (LSG25_12280).
  L-Serine <=> O-Phospho-L-serine. O-Phospho-L-serine + H2O <=> L-Serine + Orthophosphate (R00582, EC 3.1.3.3). Catalysed by phosphoserine phosphatase: serB (LSG25_09715).
  O-Phospho-L-serine <=> 3-Phosphonooxypyruvate. O-Phospho-L-serine + 2-Oxoglutarate <=> 3-Phosphonooxypyruvate + L-Glutamate (R04173, EC 2.6.1.52). Catalysed by phosphoserine aminotransferase: serC (LSG25_04585).
  L-Cystathionine <=> L-Cysteine. L-Cystathionine + H2O <=> L-Cysteine + Ammonia + 2-Oxobutanoate (R01001, EC 4.4.1.1). Catalysed by cystathionine gamma-lyase: LSG25_07065.
  L-Cystathionine <=> L-Homocysteine. L-Cystathionine + H2O <=> L-Homocysteine + Ammonia + Pyruvate (R01286, EC 4.4.1.13). Catalysed by cysteine-S-conjugate beta-lyase: metC (LSG25_15265), metC (LSG25_18660).
  L-Homocysteine <=> L-Methionine. 5-Methyltetrahydrofolate + L-Homocysteine <=> Tetrahydrofolate + L-Methionine (R00946, EC 2.1.1.13). Catalysed by 5-methyltetrahydrofolate--homocysteine methyltransferase: metH (LSG25_18435).
  2-(2'-Methylthio)ethylmalic acid <=> 3-(2'-Methylthio)ethylmalic acid (R08620, EC 4.2.1.170). Catalysed by 3-isopropylmalate/(R)-2-methylmalate dehydratase large subunit: LSG25_01185, leuC, LSG25_18820.
  2-Oxo-5-methylthiopentanoic acid <=> Homomethionine. 2-Oxo-5-methylthiopentanoic acid + L-Amino acid <=> Homomethionine + 2-Oxo acid (R08622, EC 2.6.1.-). Catalysed by branched-chain amino acid aminotransferase: LSG25_10350.
  L-Homocysteine <=> L-Methionine. 5-Methyltetrahydropteroyltri-L-glutamate + L-Homocysteine <=> Tetrahydropteroyltri-L-glutamate + L-Methionine (R04405, EC 2.1.1.14). Catalysed by 5-methyltetrahydropteroyltriglutamate--homocysteine methyltransferase: metE (LSG25_03830).
  D-Glycerate <=> 2-Phospho-D-glycerate. D-Glycerate + ATP <=> 2-Phospho-D-glycerate + ADP (R08572, EC 2.7.1.165). Catalysed by glycerate 2-kinase: LSG25_02230.
  2-Phospho-D-glycerate <=> Phosphoenolpyruvate. 2-Phospho-D-glycerate <=> Phosphoenolpyruvate + H2O (R00658, EC 4.2.1.11). Catalysed by enolase 1/2/3: eno (LSG25_06285).
  2-Phospho-D-glycerate <=> 3-Phospho-D-glycerate (R01518, EC 5.4.2.11). Catalysed by 2,3-bisphosphoglycerate-dependent phosphoglycerate mutase: gpmA (LSG25_12425).
  Ammonia <=> L-Glutamine. L-Glutamine + H2O <=> L-Glutamate + Ammonia (R00256, EC 6.3.5.5). Catalysed by carbamoyl-phosphate synthase large subunit: carB; carbamoyl-phosphate synthase small subunit: carA.
  L-Proline <=> (S)-1-Pyrroline-5-carboxylate. L-Proline + NAD+ <=> (S)-1-Pyrroline-5-carboxylate + NADH + H+ (R01248, EC 1.5.1.2). Catalysed by pyrroline-5-carboxylate reductase: proC (LSG25_02185).
  L-Proline <=> (S)-1-Pyrroline-5-carboxylate. L-Proline + NADP+ <=> (S)-1-Pyrroline-5-carboxylate + NADPH + H+ (R01251, EC 1.5.1.2). Catalysed by pyrroline-5-carboxylate reductase: proC.
  L-Proline <=> (S)-1-Pyrroline-5-carboxylate. L-Proline + Quinone <=> (S)-1-Pyrroline-5-carboxylate + Hydroquinone (R01253, EC 1.5.5.2). Catalysed by RHH-type transcriptional regulator, proline utilization regulon repressor / proline dehydrogenase / delta 1-pyrroline-5-carboxylate dehydrogenase: putA (LSG25_00890).
  ATP + Glycerol <=> ADP + sn-Glycerol 3-phosphate (R00847, EC 2.7.1.30). Catalysed by glycerol kinase: glpK (LSG25_05400).
  Links D-Glyceraldehyde and D-Glycerate. D-Glyceraldehyde + NAD+ + H2O <=> D-Glycerate + NADH + H+ (R01752, EC 1.2.1.3). Catalysed by aldehyde dehydrogenase (NAD+): LSG25_10700.
  CDP-diacylglycerol <=> Phosphatidylserine. CDP-diacylglycerol + L-Serine <=> CMP + Phosphatidylserine (R01800, EC 2.7.8.8). Catalysed by CDP-diacylglycerol---serine O-phosphatidyltransferase: pssA (LSG25_09860).

The pathway described above: Biosynthesis of secondary metabolites - Paralcaligenes sp. KSB-10
KEGG pathway park01110
